One subsystem of 1314.999 (emmamglass/PATHGENN), a genome-scale metabolic model of Streptococcus pyogenes: 4 reactions and 10 genes.
The model file names no subsystems; reactions are grouped by the subsystem or pathway that their identifiers have in BiGG, VMH, KEGG or MetaCyc, so a group may be only a fragment of its pathway.
Identifiers like stg:MGAS15252_1241 are KEGG genes, often of other species, which seem to stand in for this genome's matching genes.

1. 3-hydroxy-5-oxohexanoyl-CoA:acetate CoA-transferase, EC 2.8.3.-, 2.8.3.8
   3-Hydroxy-5-oxohexanoate + Acetyl-CoA ⇌ 3-Hydroxy-5-oxohexanoyl-CoA + Acetate  (cytosol)
   Genes: stg:MGAS15252_1241 or spg:SpyM3_0109 or sph:MGAS10270_Spy1463 or spy:SPy_0142

2. 4-Nitrophenylphosphatase, EC 3.1.3.1, 3.1.3.2, 3.1.3.41
   4-Nitrophenyl phosphate + H2O ⇌ PNP + Phosphate  (cytosol)
   Genes: soz:Spy49_0821 or bph:Bphy_7446

3. Acylamide aminohydrolase, EC 3.5.1.4
   Benzamide + H2O → Benzoate + NH3  (cytosol)
   Genes: vei:Veis_0353 or lagg:B0E33_10030 or sph:MGAS10270_Spy0763

4. Benzoyl phosphate phosphohydrolase, EC 3.6.1.7
   Benzoyl phosphate + H2O → Phosphate + H+ + Benzoate  (cytosol)
   Genes: spm:spyM18_0405

Subsystem: Aminobenzoate degradation